# Integrated stress response (ISR) signaling pathway - Wolbachia endosymbiont of Drosophila willistoni
KEGG pathway wenw04156
Organism: Wolbachia endosymbiont of Drosophila willistoni (Prokaryotes > Bacteria > Alphaproteobacteria > Wolbachia)
Projected from a reference pathway through KEGG orthologs, so not all of it need apply to this organism.
Only part of this genome's gene assignments is listed here.
Class: Cellular Processes > Cell growth and death

## Genes
- dnaK (ABL518_00705): molecular chaperone DnaK [K04043]
- groL (ABL518_04685): chaperonin GroEL [K04077; EC 5.6.1.7]
